The Consensus Genome-Scale Metabolic Model of Yeast (ModelSEED/ModelSEEDDatabase): Valine, leucine and isoleucine degradation
Organism: an organism or community that the file does not name
49 reactions and 19 genes.

1. 2-oxo-4-methyl-3-carboxypentanoate decarboxylation (r_0029), EC 2.6.1.42
   (2S)-2-isopropyl-3-oxosuccinate + H+ => 4-methyl-2-oxopentanoate + CO2  (cytoplasm)
   Genes: COBRAProtein513

2. leucine transaminase (r_0699), EC 2.6.1.42
   2-oxoglutarate + L-leucine <=> 4-methyl-2-oxopentanoate + L-glutamate  (cytoplasm)
   Genes: COBRAProtein513
   Evidence: PMID 9748245

3. isoleucine transaminase (r_0663), EC 2.6.1.42
   2-oxoglutarate + L-isoleucine <=> (S)-3-methyl-2-oxopentanoate + L-glutamate  (cytoplasm)
   Genes: COBRAProtein513
   Evidence: PMID 8798704

4. valine transaminase (r_1087), EC 2.6.1.42
   2-oxoglutarate + L-valine <=> 3-methyl-2-oxobutanoate + L-glutamate  (cytoplasm)
   Genes: COBRAProtein513
   Evidence: PMID 9748245

5. 2-oxo-4-methyl-3-carboxypentanoate decarboxylation (r_0030), EC 2.6.1.42
   (2S)-2-isopropyl-3-oxosuccinate + H+ => 4-methyl-2-oxopentanoate + CO2  (mitochondrion)
   Genes: COBRAProtein427

6. leucine transaminase (r_0700), EC 2.6.1.42
   2-oxoglutarate + L-leucine <=> 4-methyl-2-oxopentanoate + L-glutamate  (mitochondrion)
   Genes: COBRAProtein427
   Evidence: PMID 8798704

7. isoleucine transaminase (r_0664), EC 2.6.1.42
   2-oxoglutarate + L-isoleucine <=> (S)-3-methyl-2-oxopentanoate + L-glutamate  (mitochondrion)
   Genes: COBRAProtein427
   Evidence: PMID 8798704

8. valine transaminase, mitochondiral (r_1088), EC 2.6.1.42
   2-oxoglutarate + L-valine <=> 3-methyl-2-oxobutanoate + L-glutamate  (mitochondrion)
   Genes: COBRAProtein427
   Evidence: PMID 9748245

9. 4-aminobutyrate transaminase (r_0068), EC 2.6.1.19
   2-oxoglutarate + gamma-aminobutyrate => L-glutamate + succinic semialdehyde  (cytoplasm)
   Genes: COBRAProtein337
   Evidence: PMID 10590462

10. acetyl-CoA C-acyltransferase (palmitoyl-CoA) (r_0100), EC 2.3.1.16
   3-oxooctadecanoyl-CoA + CoA => acetyl-CoA + palmitoyl-CoA  (peroxisome)
   Genes: COBRAProtein450

11. acetyl-CoA C-acyltransferase (tetracosanoyl-CoA) (r_0101), EC 2.3.1.16
   3-oxohexacosanoyl-CoA + CoA => acetyl-CoA + tetracosanoyl-CoA  (peroxisome)
   Genes: COBRAProtein450

12. acetyl-CoA C-acyltransferase (myristoyl-CoA) (r_0102), EC 2.3.1.16
   3-oxopalmitoyl-CoA + CoA => acetyl-CoA + myristoyl-CoA  (peroxisome)
   Genes: COBRAProtein450

13. acetyl-CoA C-acetyltransferase (r_0103), EC 2.3.1.9
   2 acetyl-CoA <=> acetoacetyl-CoA + CoA  (cytoplasm)
   Genes: COBRAProtein843

14. hydroxymethylglutaryl CoA synthase (r_0559), EC 2.3.3.10
   acetoacetyl-CoA + acetyl-CoA + H2O => 3-hydroxy-3-methylglutaryl-CoA + CoA + H+  (cytoplasm)
   Genes: COBRAProtein666

15. acetyl-CoA C-acyltransferase (lauroyl-CoA) (r_0105), EC 2.3.1.16
   3-oxotetradecanoyl-CoA + CoA => acetyl-CoA + lauroyl-CoA  (peroxisome)
   Genes: COBRAProtein450

16. acetyl-CoA C-acyltransferase (octanoyl-CoA) (r_0106), EC 2.3.1.16
   3-oxodecanoyl-CoA + CoA => acetyl-CoA + octanoyl-CoA  (peroxisome)
   Genes: COBRAProtein450

17. acetyl-CoA C-acyltransferase (decanoyl-CoA) (r_0107), EC 2.3.1.16
   3-oxolauroyl-CoA + CoA => acetyl-CoA + decanoyl-CoA  (peroxisome)
   Genes: COBRAProtein450

18. aldehyde dehydrogenase (acetaldehyde, NADP) (r_0173), EC 1.2.1.4
   acetaldehyde + H2O + NADP(+) => acetate + 2 H+ + NADPH  (cytoplasm)
   Genes: COBRAProtein849
   Evidence: PMID 15256563

19. aldehyde dehydrogenase (acetylaldehyde, NAD) (r_0174), EC 1.2.1.5
   acetaldehyde + H2O + NAD => acetate + 2 H+ + NADH  (mitochondrion)
   Genes: COBRAProtein837
   Evidence: PMID 15256563

20. aldehyde dehydrogenase (acetylaldehyde, NADP) (r_0175), EC 1.2.1.5
   acetaldehyde + H2O + NADP(+) => acetate + 2 H+ + NADPH  (mitochondrion)
   Genes: COBRAProtein274 or COBRAProtein837
   Evidence: PMID 15256563

21. aldehyde dehydrogenase (indole-3-acetaldehyde, NAD) (r_0176), EC 1.2.1.5
   H2O + indol-3-ylacetaldehyde + NAD => 2 H+ + indole-3-acetate + NADH  (mitochondrion)
   Genes: COBRAProtein837

22. aldehyde dehydrogenase (indole-3-acetaldehyde, NADP) (r_0177), EC 1.2.1.4
   H2O + indol-3-ylacetaldehyde + NADP(+) => 2 H+ + indole-3-acetate + NADPH  (cytoplasm)
   Genes: COBRAProtein849

23. aldehyde dehydrogenase (indole-3-acetaldehyde, NADP) (r_0178), EC 1.2.1.5
   H2O + indol-3-ylacetaldehyde + NADP(+) => 2 H+ + indole-3-acetate + NADPH  (mitochondrion)
   Genes: COBRAProtein274 or COBRAProtein837
   Evidence: PMID 9675847

24. Aminobutyraldehyde dehydrogenase (r_0201), EC 1.2.1.5
   4-aminobutanal + H2O + NAD => gamma-aminobutyrate + 2 H+ + NADH  (mitochondrion)
   Genes: COBRAProtein837

25. glycine cleavage system (r_0501), EC 1.4.4.2, 1.8.1.4, 2.1.2.10
   L-glycine + NAD + THF => 5,10-methylenetetrahydrofolate + ammonium + CO2 + NADH  (mitochondrion)
   Genes: COBRAProtein12 and COBRAProtein160 and COBRAProtein290 and COBRAProtein689

26. pyruvate dehydrogenase (r_0961), EC 1.2.4.1, 1.8.1.4, 2.3.1.12
   CoA + NAD + pyruvate => acetyl-CoA + CO2 + NADH  (mitochondrion)
   Genes: COBRAProtein83 and COBRAProtein285 and COBRAProtein290 and COBRAProtein364 and COBRAProtein722
   Evidence: PMID 8433986

27. acetyl-CoA C-acetyltransferase (r_0104), EC 2.3.1.9
   2 acetyl-CoA <=> acetoacetyl-CoA + CoA  (mitochondrion)
   Genes: COBRAProtein843

28. hydroxymethylglutaryl CoA synthase (r_0560), EC 2.3.3.10
   acetoacetyl-CoA + acetyl-CoA + H2O => 3-hydroxy-3-methylglutaryl-CoA + CoA + H+  (mitochondrion)
   Genes: COBRAProtein666

29. tetrahydrofolate aminomethyltransferase (r_1030), EC 1.4.4.2, 1.8.1.4, 2.1.2.10
   5,10-methenyl-THF + H2O => 5-formyltetrahydrofolic acid + H+  (mitochondrion)
   Genes: COBRAProtein12 and COBRAProtein160 and COBRAProtein290 and COBRAProtein689

30. acetyl-CoA C-acyltransferase (acetyl-CoA) (r_2283), EC 2.3.1.16
   CoA + acetoacetyl-CoA => 2 acetyl-CoA  (peroxisome)
   Genes: COBRAProtein450
   Evidence: PMID 12697341

31. acetyl-CoA C-acyltransferase (butanoyl-CoA) (r_2284), EC 2.3.1.16
   CoA + 3-oxohexanoyl-CoA => acetyl-CoA + butanoyl-CoA  (peroxisome)
   Genes: COBRAProtein450
   Evidence: PMID 12697341

32. acetyl-CoA C-acyltransferase (hexanoyl-CoA) (r_2285), EC 2.3.1.16
   CoA + 3-oxooctanoyl-CoA => acetyl-CoA + hexanoyl-CoA  (peroxisome)
   Genes: COBRAProtein450
   Evidence: PMID 12697341

33. acetyl-CoA C-acyltransferase (stearoyl-CoA) (r_2286), EC 2.3.1.16
   CoA + 3-oxoicosanoyl-CoA => acetyl-CoA + stearoyl-CoA  (peroxisome)
   Genes: COBRAProtein450
   Evidence: PMID 12697341

34. acetyl-CoA C-acyltransferase (icosanoyl-CoA) (r_2287), EC 2.3.1.16
   CoA + 3-oxodocosanoyl-CoA => acetyl-CoA + icosanoyl-CoA  (peroxisome)
   Genes: COBRAProtein450
   Evidence: PMID 12697341

35. acetyl-CoA C-acyltransferase (docosanoyl-CoA) (r_2288), EC 2.3.1.16
   CoA + 3-oxotetracosanoyl-CoA => acetyl-CoA + docosanoyl-CoA  (peroxisome)
   Genes: COBRAProtein450
   Evidence: PMID 12697341

36. acetyl-CoA C-acyltransferase (cis-tetradec-7-enoyl-CoA) (r_2289), EC 2.3.1.16
   CoA + 3-oxo-cis-hexadec-9-enoyl-CoA => acetyl-CoA + cis-tetradec-7-enoyl-CoA  (peroxisome)
   Genes: COBRAProtein450
   Evidence: PMID 12697341

37. acetyl-CoA C-acyltransferase (cis-dodec-5-enoyl-CoA) (r_2290), EC 2.3.1.16
   CoA + 3-oxo-cis-tetradec-7-enoyl-CoA => acetyl-CoA + cis-dodec-5-enoyl-CoA  (peroxisome)
   Genes: COBRAProtein450
   Evidence: PMID 12697341

38. acetyl-CoA C-acyltransferase (cis-dec-3-enoyl-CoA) (r_2291), EC 2.3.1.16
   CoA + 3-oxo-cis-dodec-5-enoyl-CoA => acetyl-CoA + cis-dec-3-enoyl-CoA  (peroxisome)
   Genes: COBRAProtein450
   Evidence: PMID 12697341

39. acetyl-CoA C-acyltransferase (cis-hexadec-7-enoyl-CoA) (r_2292), EC 2.3.1.16
   CoA + 3-oxo-cis-octadec-9-enoyl-CoA => acetyl-CoA + cis-hexadec-7-enoyl-CoA  (peroxisome)
   Genes: COBRAProtein450
   Evidence: PMID 12697341

40. acetyl-CoA C-acyltransferase (cis-tetradec-5-enoyl-CoA) (r_2293), EC 2.3.1.16
   CoA + 3-oxo-cis-hexadec-7-enoyl-CoA => acetyl-CoA + cis-tetradec-5-enoyl-CoA  (peroxisome)
   Genes: COBRAProtein450
   Evidence: PMID 12697341

41. acetyl-CoA C-acyltransferase (cis-dodec-3-enoyl-CoA) (r_2294), EC 2.3.1.16
   CoA + 3-oxo-cis-tetradec-5-enoyl-CoA => acetyl-CoA + cis-dodec-3-enoyl-CoA  (peroxisome)
   Genes: COBRAProtein450
   Evidence: PMID 12697341

42. glycine-cleavage complex (lipoamide) (r_0504), EC 1.4.4.2, 1.8.1.4, 2.1.2.10
   H+ + L-glycine + lipoamide => CO2 + S(8)-aminomethyldihydrolipoamide  (mitochondrion)
   Genes: COBRAProtein12 and COBRAProtein160 and COBRAProtein290 and COBRAProtein689

43. glycine-cleavage system (lipoamide) (r_0509), EC 1.4.4.2, 1.8.1.4, 2.1.2.10
   S(8)-aminomethyldihydrolipoamide + THF => 5,10-methylenetetrahydrofolate + ammonium + dihydrolipoamide  (mitochondrion)
   Genes: COBRAProtein12 and COBRAProtein160 and COBRAProtein290 and COBRAProtein689

44. glycine-cleavage complex (lipoamide) (r_0505), EC 1.2.4.2, 1.4.4.2, 1.8.1.4, 2.1.2.10, 2.3.1.61
   dihydrolipoamide + NAD => H+ + lipoamide + NADH  (mitochondrion)
   Genes: (COBRAProtein12 and COBRAProtein160 and COBRAProtein290 and COBRAProtein689) or (COBRAProtein176 and COBRAProtein290 and COBRAProtein446)

45. oxoglutarate dehydrogenase (lipoamide) (r_0832), EC 1.2.4.2, 1.8.1.4, 2.3.1.61
   2-oxoglutarate + H+ + lipoamide => CO2 + S(8)-succinyldihydrolipoamide  (mitochondrion)
   Genes: COBRAProtein176 and COBRAProtein290 and COBRAProtein446
   Evidence: PMID 10224250

46. oxoglutarate dehydrogenase (dihydrolipoamide S-succinyltransferase) (r_0831), EC 1.2.4.2, 1.8.1.4, 2.3.1.61
   CoA + S(8)-succinyldihydrolipoamide => dihydrolipoamide + succinyl-CoA  (mitochondrion)
   Genes: COBRAProtein176 and COBRAProtein290 and COBRAProtein446
   Evidence: PMID 2178788

47. glycine-cleavage complex (lipoylprotein) (r_0506), EC 1.4.4.2, 1.8.1.4, 2.1.2.10
   H+ + L-glycine + lipoylprotein => CO2 + S(8)-aminomethyldihydrolipoylprotein  (mitochondrion)
   Genes: COBRAProtein12 and COBRAProtein160 and COBRAProtein290 and COBRAProtein689

48. glycine-cleavage complex (lipoylprotein) (r_0507), EC 1.4.4.2, 1.8.1.4, 2.1.2.10
   S(8)-aminomethyldihydrolipoylprotein + THF => 5,10-methylenetetrahydrofolate + ammonium + dihydrolipoylprotein  (mitochondrion)
   Genes: COBRAProtein12 and COBRAProtein160 and COBRAProtein290 and COBRAProtein689

49. glycine-cleavage complex (lipoylprotein) (r_0508), EC 1.4.4.2, 1.8.1.4, 2.1.2.10
   dihydrolipoylprotein + NAD => H+ + lipoylprotein + NADH  (mitochondrion)
   Genes: COBRAProtein12 and COBRAProtein160 and COBRAProtein290 and COBRAProtein689

Genes: COBRAProtein513, COBRAProtein427, COBRAProtein337, COBRAProtein450, COBRAProtein843, COBRAProtein849, COBRAProtein837, COBRAProtein274, COBRAProtein12, COBRAProtein160, COBRAProtein290, COBRAProtein689, COBRAProtein176, COBRAProtein446, COBRAProtein666, COBRAProtein83, COBRAProtein285, COBRAProtein364, COBRAProtein722